One subsystem of AGORA 1.03 Ruminococcus flavefaciens ATCC 19208, a genome-scale metabolic model of Ruminococcus flavefaciens ATCC 19208: 53 reactions and 24 genes.

1. R07384
   CMP + 2 H+ + Plasmenylethanolamine <-> 1-Alkenyl-2-acylglycerol + CDP-ethanolamine(1-)  (cytosol)
   Genes: g.210295.CDS.1992

2. CDP-glycerol polyglycerophosphate glycerophosphotransferase
   N-Acetyl-beta-D-mannosaminyl-1,4-N-acetyl-D- glucosaminyldiphosphoundecaprenol + 45 CDPglycerol <-> 45 CMP + 45 H+ + Prenol-45n teichoic acid  (cytosol)
   Genes: g.210295.CDS.1898 and unknown gene

3. D-alanine-polyphosphoribitol ligase
   45 D-alanine + 45 ATP + Prenol-45n teichoic acid -> 45 AMP + 45 H2O + 45 Diphosphate + Prenol-45n teichoic acid-alanine substituted  (cytosol)
   Genes: unknown gene

4. Teichoic acid D-alanine substituted export
   Peptidoglycan polymer (n-1 subunits) + Prenol-45n teichoic acid-alanine substituted <-> glycerol teichoic acid (n=45), linked, D-ala substituted + Undecaprenyl phosphate  (cytosol)
   Genes: unknown gene and (g.210295.CDS.1355 or g.210295.CDS.762)

5. UDP-N-acetylglucosamine:undecaprenylphosphate N-acetylglucosamine -1-phosphate transferase
   UDP-N-acetyl-alpha-D-glucosamine(2-) + Undecaprenyl phosphate -> UMP + Undecaprenyl diphospho N-acetyl-glucosamine  (cytosol)
   Genes: unknown gene

6. Minor teichoic acid synthesis (n=30)
   H2O + 30 UDP-N-acetyl-D-galactosamine(2-) + 30 UDPglucose <-> minor teichoic acid (acetylgalactosamine glucose phosphate, n=30) + 30 UDP + 30 UMP  (cytosol)
   Genes: unknown gene

7. phospho-N-acetylmuramoyl-pentapeptide-transferase (gamma-glutamate), EC 2.7.8.13
   UDP-N-acetylmuramoyl-L-alanyl-gamma-D-glutamyl-L-lysyl-D-alanyl-D-alanine + Undecaprenyl phosphate -> Undecaprenyl-diphospho-N-acetylmuramoyl-L-alanyl-gamma-D-glutamyl-L-lysyl-D-alanyl-D-alanine + UMP  (cytosol)
   Genes: g.210295.CDS.1992

8. UDP-N-acetylglucosamine-N-acetylmuramyl-(pentapeptide)pyrophosphoryl-undecaprenol N-acetylglucosamine transferase, EC 2.4.1.227
   Undecaprenyl-diphospho-N-acetylmuramoyl-L-alanyl-gamma-D-glutamyl-L-lysyl-D-alanyl-D-alanine + UDP-N-acetyl-alpha-D-glucosamine(2-) -> H+ + Undecaprenyl-diphospho-N-acetylmuramoyl-(N-acetylglucosamine)-L-alanyl-gamma-D-glutamyl-L-lysyl-D-alanyl-D-alanine + UDP  (cytosol)
   Genes: g.210295.CDS.1306

9. glutamine synthetase (uaaGgla), EC 6.3.1.2, 6.3.5.-
   ATP + Ammonium + Undecaprenyl-diphospho-N-acetylmuramoyl-(N-acetylglucosamine)-L-alanyl-gamma-D-glutamyl-L-lysyl-D-alanyl-D-alanine -> ADP + H+ + phosphate + Undecaprenyl-diphospho-N-acetylmuramoyl-(N-acetylglucosamine)-L-alanyl-D-isoglutaminyl-L-lysyl-D-alanyl-D-alanine  (cytosol)
   Genes: g.210295.CDS.60 or g.210295.CDS.2091

10. phospho-N-acetylmuramoyl-pentapeptide-transferase (meso-2,6-diaminopimelate), EC 2.7.8.13
   Undecaprenyl phosphate + UDP-N-acetylmuramoyl-L-alanyl-D-glutamyl-meso-2,6-diaminopimeloyl-D-alanyl-D-alanine -> Undecaprenyl-diphospho-N-acetylmuramoyl-L-alanyl-D-glutamyl-meso-2,6-diaminopimeloyl-D-alanyl-D-alanine + UMP  (cytosol)
   Genes: g.210295.CDS.1992

11. UDP-N-acetylglucosamine-N-acetylmuramyl-(pentapeptide)pyrophosphoryl-undecaprenol N-acetylglucosamine transferase, EC 2.4.1.227
   UDP-N-acetyl-alpha-D-glucosamine(2-) + Undecaprenyl-diphospho-N-acetylmuramoyl-L-alanyl-D-glutamyl-meso-2,6-diaminopimeloyl-D-alanyl-D-alanine -> H+ + Undecaprenyl-diphospho-N-acetylmuramoyl-(N-acetylglucosamine)-L-ala-D-glu-meso-2,6-diaminopimeloyl-D-ala-D-ala + UDP  (cytosol)
   Genes: g.210295.CDS.1306

12. glutamine synthetase (uaagmda), EC 6.3.1.2
   ATP + Ammonium + Undecaprenyl-diphospho-N-acetylmuramoyl-(N-acetylglucosamine)-L-ala-D-glu-meso-2,6-diaminopimeloyl-D-ala-D-ala -> ADP + H+ + phosphate + Undecaprenyl-diphospho-N-acetylmuramoyl-(N-acetylglucosamine)-L-alanyl-D-glutaminyl-meso-2,6-diaminopimeloyl-D-alanyl-D-alanine  (cytosol)
   Genes: g.210295.CDS.2091 or g.210295.CDS.60

13. Peptidoglycan subunit synthesis
   Peptidoglycan polymer (n-1 subunits) + H+ + Undecaprenyl-diphospho-N-acetylmuramoyl-(N-acetylglucosamine)-L-ala-D-glu-meso-2,6-diaminopimeloyl-D-ala-D-ala -> Peptidoglycan polymer (n subunits) + CO2 + Undecaprenyl diphosphate  (cytosol)
   Genes: g.210295.CDS.2491

14. undecaprenyl-diphosphatase
   H2O + Undecaprenyl diphosphate -> H+ + phosphate + Undecaprenyl phosphate  (cytosol)
   Genes: g.210295.CDS.1069

15. Teichoic acid glucose substituted export
   Peptidoglycan polymer (n-1 subunits) + Prenol-45n teichoic acid-glucose substituted <-> glycerol teichoic acid (n=45), linked, glucose substituted + Undecaprenyl phosphate  (cytosol)
   Genes: (g.210295.CDS.1355 or g.210295.CDS.762) and unknown gene

16. Teichoic acid unsubstituted export
   Peptidoglycan polymer (n-1 subunits) + Prenol-45n teichoic acid <-> glycerol teichoic acid (n=45), linked, unsubstituted + Undecaprenyl phosphate  (cytosol)
   Genes: unknown gene and (g.210295.CDS.1355 or g.210295.CDS.762)

17. Polyglycerol-phosphate alpha-glucosyltransferase
   Prenol-45n teichoic acid + 45 UDPglucose <-> 45 H+ + Prenol-45n teichoic acid-glucose substituted + 45 UDP  (cytosol)
   Genes: unknown gene

18. Ethanolamine ammonia-lyase, EC 4.3.1.7
   Ethanolamine -> acetaldehyde + Ammonium  (cytosol)
   Genes: g.210295.CDS.406

19. glucosamine-1-phosphate N-acetyltransferase, EC 2.3.1.157, 2.3.1.4
   Acetyl-CoA + D-Glucosamine 1-phosphate -> N-Acetyl-D-glucosamine 1-phosphate + CoA + H+  (cytosol)
   Genes: (g.210295.CDS.2621 or g.210295.CDS.1755) and g.210295.CDS.2621

20. glutamine synthetase (uaaAgld), EC 6.3.1.2
   ATP + Ammonium + Undecaprenyl-diphospho-N-acetylmuramoyl-(N-acetylglucosamine)-L-alanyl-D-glutamyl-L-lysyl-D-alanyl-D-alanine -> ADP + H+ + phosphate + Undecaprenyl-diphospho-N-acetylmuramoyl-(N-acetylglucosamine)-L-alanyl-D-glutaminyl-L-lysyl-D-alanyl-D-alanine  (cytosol)
   Genes: g.210295.CDS.60 or g.210295.CDS.2091

21. Hexadecanoyl(palmitoyl)-glycerol-3-phosphate O-acyltransferase
   Glycerol 3-phosphate + fa6coa,Iso-C16:0 CoA Isohexadecanoyl-CoA <-> 1-hexadecanoyl-sn-glycerol 3-phosphate + CoA  (cytosol)
   Genes: (g.210295.CDS.2170 or g.210295.CDS.1307) and g.210295.CDS.2092

22. isoheptadecanoyl-UDP-glucosyltransferase (monoglucosyl)
   1,2-Diisoheptadecanoyl-sn-glycerol + UDPglucose <-> H+ + Monoglucosyl-1,2 diisoheptadecanoylglycerol + UDP  (cytosol)
   Genes: unknown gene

23. isoheptadecanoyl-UDP-glucosyltransferase (diglucosyl)
   Monoglucosyl-1,2 diisoheptadecanoylglycerol + UDPglucose <-> Diglucosyl-1,2 diisoheptadecanoylglycerol + H+ + UDP  (cytosol)
   Genes: unknown gene

24. isoheptadecanoyl-lipoteichoic acid synthesis (n=24), linked, unsubstituted
   24 CDPglycerol + Diglucosyl-1,2 diisoheptadecanoylglycerol <-> 24 CMP + 24 H+ + Isoheptadecanoyllipoteichoic acid (n=24), linked, unsubstituted  (cytosol)
   Genes: g.210295.CDS.1898

25. Isoheptadecanoyl-lipoteichoic acid synthesis n=24 linked glucose substituted
   Isoheptadecanoyllipoteichoic acid (n=24), linked, unsubstituted + 24 UDPglucose <-> 24 H+ + Isoheptadecanoyllipoteichoic acid (n=24), linked, glucose substituted + 24 UDP  (cytosol)
   Genes: unknown gene

26. Isoheptadecanoyl-lipoteichoic acid synthesis n=24 unlinked D-alanine substituted
   24 D-alanine + 24 ATP + Isoheptadecanoyllipoteichoic acid (n=24), linked, unsubstituted -> 24 AMP + 24 H2O + Isoheptadecanoyllipoteichoic acid (n=24), linked, D-alanine substituted + 24 Diphosphate  (cytosol)
   Genes: unknown gene

27. isoheptadecanoyl-lipoteichoic acid synthesis (n=24), linked, N-acetylglucosamine substituted
   Isoheptadecanoyllipoteichoic acid (n=24), linked, unsubstituted + 24 UDP-N-acetyl-alpha-D-glucosamine(2-) <-> 24 H+ + Isoheptadecanoyllipoteichoic acid (n=24), linked, N-acetyl-D-glucosamine + 24 UDP  (cytosol)
   Genes: unknown gene

28. phosphoglucosamine mutase, EC 5.4.2.10
   D-Glucosamine 1-phosphate <-> D-Glucosamine 6-phosphate  (cytosol)
   Genes: g.210295.CDS.588 or g.210295.CDS.2437

29. Stearoyl-glycerol-3-phosphate O-acyltransferase
   Glycerol 3-phosphate + Stearoyl-CoA (n-C18:0CoA) -> 1-octadecanoyl-sn-glycerol 3-phosphate + CoA  (cytosol)
   Genes: g.210295.CDS.2092 and (g.210295.CDS.2170 or g.210295.CDS.1307)

30. Stearoyl-UDP-glucosyltransferase monoglucosyl
   1,2-Diacyl-sn-glycerol (dioctadecanoyl, n-C18:0) + UDPglucose -> H+ + Monoglucosyl-1,2 distearoylglycerol + UDP  (cytosol)
   Genes: unknown gene

31. Stearoyl-UDP-glucosyltransferase diglucosyl
   Monoglucosyl-1,2 distearoylglycerol + UDPglucose -> Diglucosyl-1,2 distearoylglycerol + H+ + UDP  (cytosol)
   Genes: unknown gene

32. stearoyl-lipoteichoic acid synthesis (n=24), linked, unsubstituted
   24 CDPglycerol + Diglucosyl-1,2 distearoylglycerol <-> 24 CMP + 24 H+ + Stearoyllipoteichoic acid (n=24), linked, unsubstituted  (cytosol)
   Genes: g.210295.CDS.1898

33. Stearoyl-lipoteichoic acsd synthesis n=24 linked glucose substituted
   Stearoyllipoteichoic acid (n=24), linked, unsubstituted + 24 UDPglucose <-> 24 H+ + Stearoyllipoteichoic acid (n=24), linked, glucose substituted + 24 UDP  (cytosol)
   Genes: unknown gene

34. Stearoyl-lipoteichoic acid synthesis n=24 unlinked D-alanine substituted
   24 D-alanine + 24 ATP + Stearoyllipoteichoic acid (n=24), linked, unsubstituted -> 24 AMP + 24 H2O + 24 Diphosphate + Stearoyllipoteichoic acid (n=24), linked, D-alanine substituted  (cytosol)
   Genes: unknown gene

35. stearoyl-lipoteichoic acid synthesis (n=24), linked, N-acetylglucosamine substituted
   Stearoyllipoteichoic acid (n=24), linked, unsubstituted + 24 UDP-N-acetyl-alpha-D-glucosamine(2-) <-> 24 H+ + Stearoyllipoteichoic acid (n=24), linked, N-acetyl-D-glucosamine + 24 UDP  (cytosol)
   Genes: unknown gene

36. Tetradecanoyl-CoA(myristoyl)-glycerol-3-phosphate O-acyltransferase
   Glycerol 3-phosphate + Tetradecanoyl-CoA (n-C14:0CoA) <-> 1-tetradecanoyl-sn-glycerol 3-phosphate + CoA  (cytosol)
   Genes: (g.210295.CDS.1307 or g.210295.CDS.2170) and g.210295.CDS.2092

37. DTDP-4-Dehydrorhamnose 3, 5-Epimerase, EC 5.1.3.13
   dTDP-4-dehydro-6-deoxy-alpha-D-glucose(2-) -> dTDP-4-dehydro-6-deoxy-L-mannose(2-)  (cytosol)
   Genes: g.210295.CDS.1646

38. myristoyl-lipoteichoic acid synthesis (n=24), linked, unsubstituted
   24 CDPglycerol + Diglucosyl-1,2 dimyristoylglycerol <-> 24 CMP + 24 H+ + Myristoyllipoteichoic acid (n=24), linked, unsubstituted  (cytosol)
   Genes: g.210295.CDS.1898

39. palmitoyl-lipoteichoic acid synthesis (n=24), linked, unsubstituted
   24 CDPglycerol + Diglucosyl-1,2 dipalmitoylglycerol <-> 24 CMP + 24 H+ + Palmitoyllipoteichoic acid (n=24), linked, unsubstituted  (cytosol)
   Genes: g.210295.CDS.1898

40. anteisopentadecanoyl-lipoteichoic acid synthesis (n=24), linked, unsubstituted
   24 CDPglycerol + Diglucosyl-1,2 dianteisopentadecanoylglycerol <-> Anteisopentadecanoyllipoteichoic acid (n=24), linked, unsubstituted + 24 CMP + 24 H+  (cytosol)
   Genes: g.210295.CDS.1898

41. anteisoheptadecanoyl-lipoteichoic acid synthesis (n=24), linked, unsubstituted
   24 CDPglycerol + Diglucosyl-1,2 dianteisoheptadecanoylglycerol <-> Anteisoheptadecanoyllipoteichoic acid (n=24), linked, unsubstituted + 24 CMP + 24 H+  (cytosol)
   Genes: g.210295.CDS.1898

42. Anteisoheptadecanoyl-lipoteichoic acid synthesis n=24 linked glucose substituted
   Anteisoheptadecanoyllipoteichoic acid (n=24), linked, unsubstituted + 24 UDPglucose <-> Anteisoheptadecanoyllipoteichoic acid (n=24), linked, glucose substituted + 24 H+ + 24 UDP  (cytosol)
   Genes: unknown gene

43. Anteisoheptadecanoyl-lipoteichoic acid synthesis n=24 unlinked D-alanine substituted
   Anteisoheptadecanoyllipoteichoic acid (n=24), linked, unsubstituted + 24 D-alanine + 24 ATP -> Anteisoheptadecanoyllipoteichoic acid (n=24), linked, D-alanine substituted + 24 AMP + 24 H2O + 24 Diphosphate  (cytosol)
   Genes: unknown gene

44. anteisoheptadecanoyl-lipoteichoic acid synthesis (n=24), linked, N-acetylglucosamine substituted
   Anteisoheptadecanoyllipoteichoic acid (n=24), linked, unsubstituted + 24 UDP-N-acetyl-alpha-D-glucosamine(2-) <-> Anteisoheptadecanoyllipoteichoic acid (n=24), linked, N-acetyl-D-glucosamine + 24 H+ + 24 UDP  (cytosol)
   Genes: unknown gene

45. isotetradecanoyl-lipoteichoic acid synthesis (n=24), linked, unsubstituted
   24 CDPglycerol + Diglucosyl-1,2 diisotetradecanoylglycerol <-> 24 CMP + 24 H+ + Isotetradecanoyllipoteichoic acid (n=24), linked, unsubstituted  (cytosol)
   Genes: g.210295.CDS.1898

46. isopentadecanoyl-lipoteichoic acid synthesis (n=24), linked, unsubstituted
   24 CDPglycerol + Diglucosyl-1,2 diisopentadecanoylglycerol <-> 24 CMP + 24 H+ + Isopentadecanoyllipoteichoic acid (n=24), linked, unsubstituted  (cytosol)
   Genes: g.210295.CDS.1898

47. isohexadecanoyl-lipoteichoic acid synthesis (n=24), linked, unsubstituted
   24 CDPglycerol + Diglucosyl-1,2 diisohexadecanoylglycerol <-> 24 CMP + 24 H+ + Isohexadecanoyllipoteichoic acid (n=24), linked, unsubstituted  (cytosol)
   Genes: g.210295.CDS.1898

48. UDP-N-acetylenolpyruvoylglucosamine reductase, EC 1.3.1.98
   H+ + NADPH + UDP-N-acetyl-3-O-(1-carboxyvinyl)-D-glucosamine -> NADP+ + UDP-N-acetylmuramate  (cytosol)
   Genes: g.210295.CDS.1800

49. UDP-N-acetylmuramoyl-L-alanine synthetase, EC 6.3.2.8
   L-alanine + ATP + UDP-N-acetylmuramate -> ADP + H+ + phosphate + UDP-N-acetylmuramoyl-L-alanine  (cytosol)
   Genes: g.210295.CDS.1945

50. UDP-N-acetylmuramoyl-L-alanyl-D-glutamate synthetase, EC 6.3.2.9
   ATP + D-Glutamate + UDP-N-acetylmuramoyl-L-alanine -> ADP + H+ + phosphate + UDP-N-acetylmuramoyl-L-alanyl-D-glutamate  (cytosol)
   Genes: g.210295.CDS.1621 or g.210295.CDS.1485

51. UDP-N-acetylmuramoyl-L-alanyl-D-glutamyl-meso-2,6-diaminopimelate synthetase, EC 6.3.2.13
   meso-2,6-Diaminoheptanedioate + ATP + UDP-N-acetylmuramoyl-L-alanyl-D-glutamate -> ADP + H+ + phosphate + UDP-N-acetylmuramoyl-L-alanyl-D-gamma-glutamyl-meso-2,6-diaminopimelate  (cytosol)
   Genes: g.210295.CDS.1843

52. UDP-N-acetylmuramoyl-L-alanyl-D-glutamyl-meso-2,6-diaminopimeloyl-D-alanyl-D-alanine synthetase, EC 6.3.2.10
   D-Alanyl-D-alanine + ATP + UDP-N-acetylmuramoyl-L-alanyl-D-gamma-glutamyl-meso-2,6-diaminopimelate -> ADP + H+ + phosphate + UDP-N-acetylmuramoyl-L-alanyl-D-glutamyl-meso-2,6-diaminopimeloyl-D-alanyl-D-alanine  (cytosol)
   Genes: g.210295.CDS.380

53. Undecaprenyl diphosphate synthase, EC 2.5.1, 2.5.1.31, 2.5.1.
   Farnesyl diphosphate + 8 Isopentenyl diphosphate -> 8 Diphosphate + Undecaprenyl diphosphate  (cytosol)
   Genes: unknown gene

Subsystem: Cell wall biosynthesis